Phenylalanine metabolism in Butyricicoccus nov ERR2221182
Subsystem of AGORA2 Butyricicoccus nov ERR2221182, a genome-scale metabolic model of Butyricicoccus nov ERR2221182, version 2.01. It holds 9 reactions and 10 genes.

1. 3-deoxy-D-arabino-heptulosonate 7-phosphate synthetase (DDPA), EC 4.1.2.15
   D-Erythrose 4-phosphate + H2O + Phosphoenolpyruvate => 2-Dehydro-3-deoxy-D-arabino-heptonate 7-phosphate + phosphate  (cytosol)
   Genes: (ERR2221182.contigs.RAST.CDS.1783 or ERR2221182.contigs.RAST.CDS.3172) and unknown genes
   MetaNetX MNXR1486

2. 3-dehydroquinate synthase (DHQS), EC 4.2.3.4
   2-Dehydro-3-deoxy-D-arabino-heptonate 7-phosphate => 3-Dehydroquinate + phosphate  (cytosol)
   Genes: ERR2221182.contigs.RAST.CDS.1784
   MetaNetX MNXR1594

3. 3-dehydroquinate dehydratase, irreversible (DHQTi), EC 4.2.1.10
   3-Dehydroquinate => 3-Dehydroshikimate + H2O  (cytosol)
   Genes: ERR2221182.contigs.RAST.CDS.2649
   MetaNetX MNXR55233

4. L-arogenate:2-oxoglutarate aminotransferase (LARGNAT), EC 2.6.1.57
   L-Arogenate + Oxaloacetate <=> L-aspartate + Prephenate  (cytosol)
   Genes: ERR2221182.contigs.RAST.CDS.1078
   MetaNetX MNXR8691

5. prephenate dehydratase (PPNDH), EC 4.2.1.51
   H+ + Prephenate => CO2 + H2O + keto-phenylpyruvate  (cytosol)
   Genes: ERR2221182.contigs.RAST.CDS.1786
   MetaNetX MNXR4404

6. Phenylalanine Transaminase (PHETA1), EC 2.6.1.1, 2.6.1.42, 2.6.1.5, 2.6.1.57, 2.6.1.58, 2.6.1.9
   2-Oxoglutarate + L-phenylalanine <=> L-glutamate + keto-phenylpyruvate  (cytosol)
   Genes: ERR2221182.contigs.RAST.CDS.1078 or (ERR2221182.contigs.RAST.CDS.3138 and unknown gene)
   Rhea 25155; KEGG R00694; MetaNetX MNXR102631

7. shikimate kinase (SHKK), EC 2.7.1.71
   ATP + Shikimate => ADP + H+ + Shikimate 5-phosphate  (cytosol)
   Genes: ERR2221182.contigs.RAST.CDS.1788
   MetaNetX MNXR4842

8. 3-phosphoshikimate 1-carboxyvinyltransferase (PSCVT), EC 2.5.1.19
   Phosphoenolpyruvate + Shikimate 5-phosphate <=> 5-O-(1-Carboxyvinyl)-3-phosphoshikimate + phosphate  (cytosol)
   Genes: ERR2221182.contigs.RAST.CDS.1787
   MetaNetX MNXR4464

9. chorismate synthase (CHORS), EC 4.2.3.5
   5-O-(1-Carboxyvinyl)-3-phosphoshikimate => chorismate + phosphate  (cytosol)
   Genes: ERR2221182.contigs.RAST.CDS.1785
   MetaNetX MNXR1160